One subsystem of BiGGr 2861806_3, a genome-scale metabolic model of Escherichia coli O141:H4 (genome 2861806.3): 128 reactions and 85 genes.
The model file names no subsystems; reactions are grouped by the subsystem or pathway that their identifiers have in BiGG, VMH, KEGG or MetaCyc, so a group may be only a fragment of its pathway.

1. Ap5A hydrolase, EC 3.6.1.61
   P(1),P(5)-bis(5'-adenosyl) pentaphosphate(5-) + H2O -> ADP(3-) + ATP(4-) + 2 hydron  (cytosol)
   Genes: KGFGGBIC_04027
   Rhea 30527

2. nucleoside-diphosphate kinase (ATP:dGDP), EC 2.7.4.6
   ATP(4-) + dGDP(3-) <-> ADP(3-) + dGTP(4-)  (cytosol)
   Genes: KGFGGBIC_03621 or KGFGGBIC_01318
   Rhea 27690

3. nucleoside-diphosphate kinase (ATP:dUDP), EC 2.7.4.6
   ATP(4-) + dUDP(3-) <-> ADP(3-) + dUTP(4-)  (cytosol)
   Genes: KGFGGBIC_03621 or KGFGGBIC_01318
   Rhea 28582

4. nucleoside-diphosphate kinase (ATP:dADP), EC 2.7.4.6
   ATP(4-) + dADP(3-) <-> ADP(3-) + dATP(4-)  (cytosol)
   Genes: KGFGGBIC_03621 or KGFGGBIC_01318
   Rhea 27674

5. adentylate kinase (ITP)
   adenosine 5'-monophosphate(2-) + ITP(4-) <-> ADP(3-) + IDP(3-)  (cytosol)
   Genes: KGFGGBIC_03621
   Rhea 29867

6. UMP kinase, EC 2.7.4.14, 2.7.4.22, 2.7.4.4
   ATP(4-) + uridine 5'-monophosphate(2-) <-> ADP(3-) + UDP(3-)  (cytosol)
   Genes: KGFGGBIC_03133 or KGFGGBIC_03893
   Rhea 24400

7. nucleoside-diphosphate kinase (ATP:dCDP), EC 2.7.4.6
   ATP(4-) + dCDP(3-) <-> ADP(3-) + dCTP(4-)  (cytosol)
   Genes: KGFGGBIC_03621 or KGFGGBIC_01318
   Rhea 27678

8. adenylate kinase, EC 2.7.4.3
   adenosine 5'-monophosphate(2-) + ATP(4-) <-> 2 ADP(3-)  (cytosol)
   Genes: KGFGGBIC_03621
   Rhea 12973

9. nucleoside-diphosphate kinase (ATP:UDP), EC 2.7.4.6
   ATP(4-) + UDP(3-) <-> ADP(3-) + UTP(4-)  (cytosol)
   Genes: KGFGGBIC_03621 or KGFGGBIC_01318
   Rhea 25098

10. nucleoside-diphosphate kinase (ATP:CDP), EC 2.7.4.6
   ATP(4-) + CDP(3-) <-> ADP(3-) + CTP(4-)  (cytosol)
   Genes: KGFGGBIC_01318 or KGFGGBIC_03621
   Rhea 25237

11. nucleoside-diphosphate kinase (ATP:dTDP), EC 2.7.4.6
   ATP(4-) + dTDP(3-) <-> ADP(3-) + dTTP(4-)  (cytosol)
   Genes: KGFGGBIC_03621 or KGFGGBIC_01318
   Rhea 27682

12. deoxyguanylate kinase (dGMP:ATP), EC 2.7.4.12, 2.7.4.13, 2.7.4.8
   ATP(4-) + 2'-deoxyguanosine 5'-monophosphate(2-) <-> ADP(3-) + dGDP(3-)  (cytosol)
   Genes: KGFGGBIC_00042
   Rhea 12697

13. dTMP kinase, EC 2.7.4.12, 2.7.4.13, 2.7.4.9
   ATP(4-) + dTMP(2-) <-> ADP(3-) + dTDP(3-)  (cytosol)
   Genes: KGFGGBIC_02948
   Rhea 13517

14. nucleoside-diphosphate kinase (ATP:GDP), EC 2.7.4.6
   ATP(4-) + GDP(3-) <-> ADP(3-) + GTP(4-)  (cytosol)
   Genes: KGFGGBIC_03621 or KGFGGBIC_01318
   Rhea 27686

15. adentylate kinase (GTP), EC 2.7.4.10, 2.7.4.4
   adenosine 5'-monophosphate(2-) + GTP(4-) <-> ADP(3-) + GDP(3-)  (cytosol)
   Genes: KGFGGBIC_03621
   Rhea 29863

16. cytidylate kinase (CMP), EC 2.7.4.14, 2.7.4.25
   ATP(4-) + cytidine 5'-monophosphate(2-) <-> ADP(3-) + CDP(3-)  (cytosol)
   Genes: KGFGGBIC_03133
   Rhea 11600

17. cytidylate kinase (dCMP), EC 2.7.4.13, 2.7.4.14, 2.7.4.25
   ATP(4-) + 2'-deoxycytosine 5'-monophosphate(2-) <-> ADP(3-) + dCDP(3-)  (cytosol)
   Genes: KGFGGBIC_03133
   Rhea 25094

18. guanylate kinase (GMP:ATP), EC 2.7.4.8
   ATP(4-) + guanosine 5'-monophosphate(2-) <-> ADP(3-) + GDP(3-)  (cytosol)
   Genes: KGFGGBIC_00042
   Rhea 20780

19. deoxyadenylate kinase, EC 2.7.4.11, 2.7.4.13, 2.7.4.3
   ATP(4-) + 2'-deoxyadenosine 5'-monophosphate(2-) <-> ADP(3-) + dADP(3-)  (cytosol)
   Genes: KGFGGBIC_03621
   Rhea 23100

20. nucleoside-diphosphatase (GDP), EC 3.6.1.42, 3.6.1.5, 3.6.1.6
   GDP(3-) + H2O -> guanosine 5'-monophosphate(2-) + hydron + phosphate  (cytosol)
   Genes: KGFGGBIC_02850 or KGFGGBIC_00075
   Rhea 22156

21. 5'-nucleotidase (GMP), EC 3.1.3.5
   guanosine 5'-monophosphate(2-) + H2O -> guanosine + phosphate  (cytosol)
   Genes: KGFGGBIC_00979 or KGFGGBIC_00297 or KGFGGBIC_04122 or KGFGGBIC_03413
   Rhea 27714

22. purine-nucleoside phosphorylase (Guanosine), EC 2.4.2.1, 2.4.2.15
   guanosine + phosphate <-> guanine + alpha-D-ribose 1-phosphate(2-)  (cytosol)
   Genes: KGFGGBIC_01424 or KGFGGBIC_04095
   Rhea 13233

23. guanine phosphoribosyltransferase, EC 2.4.2.22, 2.4.2.7, 2.4.2.8
   guanine + 5-O-phosphonato-alpha-D-ribofuranosyl diphosphate(5-) -> guanosine 5'-monophosphate(2-) + diphosphate(3-)  (cytosol)
   Genes: KGFGGBIC_03938 or KGFGGBIC_03807
   Rhea 25424

24. nicotinate-nucleotide adenylyltransferase, EC 2.7.7.1, 2.7.7.18
   ATP(4-) + hydron + nicotinate D-ribonucleotide(2-) <-> deamido-NAD(2-) + diphosphate(3-)  (cytosol)
   Genes: KGFGGBIC_03444
   Rhea 22860

25. purine-nucleoside phosphorylase (Deoxyguanosine), EC 2.4.2.1, 2.4.2.4
   2'-deoxyguanosine + phosphate <-> 2-deoxy-alpha-D-ribose 1-phosphate(2-) + guanine  (cytosol)
   Genes: KGFGGBIC_01424 or KGFGGBIC_04095
   Rhea 27738

26. thymidine phosphorylase, EC 2.4.2.2, 2.4.2.4
   phosphate + thymidine <-> 2-deoxy-alpha-D-ribose 1-phosphate(2-) + thymine  (cytosol)
   Genes: KGFGGBIC_04097
   Rhea 16037

27. purine-nucleoside phosphorylase (Deoxyinosine), EC 2.4.2.1, 2.4.2.4
   2'-deoxyinosine + phosphate <-> 2-deoxy-alpha-D-ribose 1-phosphate(2-) + hypoxanthine  (cytosol)
   Genes: KGFGGBIC_04095 or KGFGGBIC_01424
   Rhea 27750

28. hypoxanthine phosphoribosyltransferase (Hypoxanthine), EC 2.4.2.8
   hypoxanthine + 5-O-phosphonato-alpha-D-ribofuranosyl diphosphate(5-) -> IMP(2-) + diphosphate(3-)  (cytosol)
   Genes: KGFGGBIC_03807 or KGFGGBIC_03938
   Rhea 17973

29. 5'-nucleotidase (IMP), EC 3.1.3.5, 3.1.3.99
   H2O + IMP(2-) -> inosine + phosphate  (cytosol)
   Genes: KGFGGBIC_00979 or KGFGGBIC_00297
   Rhea 27718

30. purine-nucleoside phosphorylase (Inosine), EC 2.4.2.1, 2.4.2.15
   inosine + phosphate <-> hypoxanthine + alpha-D-ribose 1-phosphate(2-)  (cytosol)
   Genes: KGFGGBIC_01424 or KGFGGBIC_04095
   Rhea 27646

31. hypoxanthine dehydrogenase, EC 1.17.1.4
   H2O + hypoxanthine + NAD(1-) -> hydron + NADH(2-) + 7H-xanthine  (cytosol)
   Genes: KGFGGBIC_00841 and KGFGGBIC_00840 and KGFGGBIC_00839

32. Adenosine deaminase, EC 3.5.4.4
   adenosine + H2O + hydron -> inosine + ammonium  (cytosol)
   Genes: KGFGGBIC_02289
   Rhea 24408

33. insosine kinase, EC 2.7.1.73
   ATP(4-) + inosine -> ADP(3-) + hydron + IMP(2-)  (cytosol)
   Genes: KGFGGBIC_03618
   Rhea 21140

34. Deoxyadenosine deaminase, EC 3.5.4.4
   2'-deoxyadenosine + H2O + hydron -> 2'-deoxyinosine + ammonium  (cytosol)
   Genes: KGFGGBIC_02289
   Rhea 28190

35. adenine deaminase, EC 3.5.4.2
   adenine + H2O + hydron -> hypoxanthine + ammonium  (cytosol)
   Genes: KGFGGBIC_00024
   Rhea 23688

36. cytidine deaminase, EC 3.5.4.5
   cytidine + H2O + hydron -> ammonium + uridine  (cytosol)
   Genes: KGFGGBIC_01672
   Rhea 16069

37. pyrimidine-nucleoside phosphorylase (uracil), EC 2.4.2.2, 2.4.2.3
   phosphate + uridine <-> alpha-D-ribose 1-phosphate(2-) + uracil  (cytosol)
   Genes: KGFGGBIC_04734
   Rhea 24388

38. purine-nucleoside phosphorylase (Adenosine), EC 2.4.2.1
   adenosine + phosphate <-> adenine + alpha-D-ribose 1-phosphate(2-)  (cytosol)
   Genes: KGFGGBIC_04095
   Rhea 27642

39. adenine phosphoribosyltransferase, EC 2.4.2.7, 2.4.2.8
   adenine + 5-O-phosphonato-alpha-D-ribofuranosyl diphosphate(5-) -> adenosine 5'-monophosphate(2-) + diphosphate(3-)  (cytosol)
   Genes: KGFGGBIC_03626
   Rhea 16609

40. 5'-nucleotidase (AMP), EC 3.1.3.5
   adenosine 5'-monophosphate(2-) + H2O -> adenosine + phosphate  (cytosol)
   Genes: KGFGGBIC_00979 or KGFGGBIC_04122 or KGFGGBIC_00297 or KGFGGBIC_03413
   Rhea 29375

41. adenosine kinase, EC 2.7.1.20, 2.7.1.74
   adenosine + ATP(4-) -> ADP(3-) + adenosine 5'-monophosphate(2-) + hydron  (cytosol)
   Genes: KGFGGBIC_03621
   Rhea 20824

42. AMP nucleosidase, EC 3.2.2.4
   adenosine 5'-monophosphate(2-) + H2O -> adenine + D-ribofuranose 5-phosphate(2-)  (cytosol)
   Genes: KGFGGBIC_01842
   Rhea 20129

43. deoxycytidine deaminase, EC 3.5.4.5
   2'-deoxycytidine + H2O + hydron -> 2'-deoxyuridine + ammonium  (cytosol)
   Genes: KGFGGBIC_01672
   Rhea 13433

44. deoxyuridine kinase (ATP:Deoxyuridine), EC 2.7.1.145, 2.7.1.21
   ATP(4-) + 2'-deoxyuridine -> ADP(3-) + dUMP(2-) + hydron  (cytosol)
   Genes: KGFGGBIC_02766
   Rhea 28206

45. thymidylate synthase, EC 2.1.1.45
   dUMP(2-) + (6R)-5,10-methylenetetrahydrofolate(2-) -> dihydrofolate(2-) + dTMP(2-)  (cytosol)
   Genes: KGFGGBIC_00891
   Rhea 12104

46. 5'-nucleotidase (dTMP), EC 3.1.3.35, 3.1.3.5, 3.1.3.89
   dTMP(2-) + H2O -> phosphate + thymidine  (cytosol)
   Genes: KGFGGBIC_00979 or KGFGGBIC_04127 or KGFGGBIC_01522 or KGFGGBIC_04122
   Rhea 11080

47. thymidine kinase (ATP:thymidine), EC 2.7.1.145, 2.7.1.21
   ATP(4-) + thymidine -> ADP(3-) + dTMP(2-) + hydron  (cytosol)
   Genes: KGFGGBIC_02766
   Rhea 19129

48. dCTP deaminase, EC 3.5.4.13
   dCTP(4-) + H2O + hydron -> dUTP(4-) + ammonium  (cytosol)
   Genes: KGFGGBIC_01749
   Rhea 22680

49. dUTP diphosphatase, EC 3.6.1.-, 3.6.1.23, 3.6.1.9
   dUTP(4-) + H2O -> dUMP(2-) + hydron + diphosphate(3-)  (cytosol)
   Genes: KGFGGBIC_00050 or KGFGGBIC_01564
   Rhea 10248

50. 5'-nucleotidase (dUMP), EC 3.1.3.5, 3.1.3.89
   dUMP(2-) + H2O -> 2'-deoxyuridine + phosphate  (cytosol)
   Genes: KGFGGBIC_00979 or KGFGGBIC_04127 or KGFGGBIC_01522 or KGFGGBIC_04122
   Rhea 29355

51. Cytosine deaminase, EC 3.5.4.1
   cytosine + H2O + hydron -> ammonium + uracil  (cytosol)
   Genes: KGFGGBIC_03749
   Rhea 20605

52. uracil phosphoribosyltransferase, EC 2.4.2.9
   5-O-phosphonato-alpha-D-ribofuranosyl diphosphate(5-) + uracil -> diphosphate(3-) + uridine 5'-monophosphate(2-)  (cytosol)
   Genes: KGFGGBIC_01339
   Rhea 13017

53. 5'-nucleotidase (UMP), EC 3.1.3.5
   H2O + uridine 5'-monophosphate(2-) -> phosphate + uridine  (cytosol)
   Genes: KGFGGBIC_00979 or KGFGGBIC_04127 or KGFGGBIC_03413
   Rhea 29359

54. uridine kinase (GTP:Uridine), EC 2.7.1.48
   GTP(4-) + uridine -> GDP(3-) + hydron + uridine 5'-monophosphate(2-)  (cytosol)
   Genes: KGFGGBIC_01748
   Rhea 27650

55. Pyruvate Kinase (Anaerobic, GTP forming), EC 2.7.1.40
   GDP(3-) + hydron + phosphonatoenolpyruvate -> GTP(4-) + pyruvate  (cytosol)
   Genes: KGFGGBIC_02051
   Rhea 30295

56. Nucleoside triphosphate tripolyhydrolase
   GTP(4-) + H2O -> guanosine + triphosphate(4-)  (cytosol)
   Genes: KGFGGBIC_03903
   Rhea 30559

57. guanosine kinase, EC 2.7.1.73
   ATP(4-) + guanosine -> ADP(3-) + guanosine 5'-monophosphate(2-) + hydron  (cytosol)
   Genes: KGFGGBIC_03618
   Rhea 27710

58. dihydrouracil dehydrogenase (NAD), EC 1.3.1.1
   5,6-dihydrouracil + NAD(1-) <-> hydron + NADH(2-) + uracil  (cytosol)
   Genes: KGFGGBIC_01668 and KGFGGBIC_01669
   Rhea 20189

59. 3-aminoacrylate hydrolase, EC 3.5.1.-
   (Z)-3-aminoacrylate + H2O + hydron -> 3-oxopropanoate + ammonium  (cytosol)
   Genes: KGFGGBIC_03034
   Rhea 34947

60. malonic semialdehyde reductase, EC 1.1.1.-, 1.1.1.298
   hydron + 3-oxopropanoate + NADPH(4-) -> 3-hydroxypropionate + NADP(3-)  (cytosol)
   Genes: KGFGGBIC_03035 or KGFGGBIC_02369
   Rhea 26438

61. Pyruvate Kinase (Anaerobic, CTP forming), EC 2.7.1.40
   CDP(3-) + hydron + phosphonatoenolpyruvate -> CTP(4-) + pyruvate  (cytosol)
   Genes: KGFGGBIC_02051
   Rhea 56952

62. Nucleoside triphosphate pyrophosphorylase (ctp), EC 3.6.1.65, 3.6.1.8, 3.6.1.9
   CTP(4-) + H2O -> cytidine 5'-monophosphate(2-) + hydron + diphosphate(3-)  (cytosol)
   Genes: KGFGGBIC_02150 or KGFGGBIC_00937
   Rhea 27762

63. 5'-nucleotidase (CMP), EC 3.1.3.5, 3.1.3.91
   cytidine 5'-monophosphate(2-) + H2O -> cytidine + phosphate  (cytosol)
   Genes: KGFGGBIC_00979 or KGFGGBIC_03413
   Rhea 29367

64. cytidine kinase (ATP), EC 2.7.1.213, 2.7.1.48
   ATP(4-) + cytidine -> ADP(3-) + cytidine 5'-monophosphate(2-) + hydron  (cytosol)
   Genes: KGFGGBIC_01748
   Rhea 24674

65. CMP nucleosidase, EC 3.2.2.10
   cytidine 5'-monophosphate(2-) + H2O -> cytosine + D-ribofuranose 5-phosphate(2-)  (cytosol)
   Rhea 30075

66. Ap4A synthetase, EC 2.7.7
   2 ATP(4-) + hydron -> P(1),P(4)-bis(5'-adenosyl) tetraphosphate(4-) + diphosphate(3-)  (cytosol)
   Genes: KGFGGBIC_04427
   Rhea 34935

67. Ap4A hydrolase, EC 3.6.1.41
   P(1),P(4)-bis(5'-adenosyl) tetraphosphate(4-) + H2O -> 2 ADP(3-) + 2 hydron  (cytosol)
   Genes: KGFGGBIC_04027
   Rhea 24252

68. Pyruvate Kinase (Anaerobic, UTP forming), EC 2.7.1.40
   hydron + phosphonatoenolpyruvate + UDP(3-) -> pyruvate + UTP(4-)  (cytosol)
   Genes: KGFGGBIC_02051
   Rhea 56948

69. Nucleoside triphosphate pyrophosphorylase (utp), EC 3.6.1.8, 3.6.1.9
   H2O + UTP(4-) -> hydron + diphosphate(3-) + uridine 5'-monophosphate(2-)  (cytosol)
   Genes: KGFGGBIC_00937 or KGFGGBIC_00450
   Rhea 29395

70. Pyruvate Kinase (Anaerobic, dTTP forming)
   dTDP(3-) + hydron + phosphonatoenolpyruvate -> dTTP(4-) + pyruvate  (cytosol)
   Genes: KGFGGBIC_02051

71. Nucleoside triphosphate pyrophosphorylase (dttp), EC 3.6.1.19, 3.6.1.9
   dTTP(4-) + H2O -> dTMP(2-) + hydron + diphosphate(3-)  (cytosol)
   Genes: KGFGGBIC_00937 or KGFGGBIC_01564 or KGFGGBIC_00450
   Rhea 28534

72. pyrimidine oxygenase
   hydron + NADH(2-) + dioxygen + uracil -> NAD(1-) + ureidoperacrylic acid  (cytosol)
   Genes: KGFGGBIC_03036 and KGFGGBIC_03031

73. xanthine dehydrogenase, EC 1.17.1.4
   H2O + NAD(1-) + 7H-xanthine -> hydron + NADH(2-) + 7H-purine-2,6,8-triol  (cytosol)
   Genes: KGFGGBIC_00841 and KGFGGBIC_00840 and KGFGGBIC_00839

74. dATP amine hydrolysis (spontaneous)
   dATP(4-) + H2O + hydron -> dITP(4-) + ammonium  (cytosol)
   Genes: none (spontaneous)

75. Nucleoside triphosphate pyrophosphorylase (ditp), EC 3.6.1.-, 3.6.1.66
   dITP(4-) + H2O -> 2'-deoxyinosine 5'-phosphate(2-) + hydron + diphosphate(3-)  (cytosol)
   Genes: KGFGGBIC_00756
   Rhea 28342

76. 5'-nucleotidase (dIMP)
   2'-deoxyinosine 5'-phosphate(2-) + H2O -> 2'-deoxyinosine + phosphate  (cytosol)
   Genes: KGFGGBIC_00979 or KGFGGBIC_01522 or KGFGGBIC_00297 or KGFGGBIC_04122
   Rhea 29383

77. ATP amine hydrolysis (spontaneous), EC 3.5.4.17, 3.5.4.18
   ATP(4-) + H2O + hydron -> ITP(4-) + ammonium  (cytosol)
   Genes: none (spontaneous)
   Rhea 13037

78. nucleoside-triphosphatase (ITP), EC 3.6.1, 3.6.1.5
   H2O + ITP(4-) -> hydron + IDP(3-) + phosphate  (cytosol)
   Genes: KGFGGBIC_04332 or KGFGGBIC_04085
   Rhea 28330

79. GTP amine hydrolysis (spontaneous)
   GTP(4-) + H2O + hydron -> ammonium + XTP(4-)  (cytosol)
   Genes: none (spontaneous)

80. nucleoside-triphosphatase (XTP), EC 3.6.1
   H2O + XTP(4-) -> hydron + phosphate + XDP(3-)  (cytosol)
   Genes: KGFGGBIC_04085
   Rhea 28406

81. carbamate deaminase, EC 3.5.1.110, 4.2.1.104
   carbamate + 2 hydron -> CO2 + ammonium  (cytosol)
   Genes: none (spontaneous)
   Rhea 15649

82. nucleoside-triphosphatase (dITP)
   dITP(4-) + H2O -> 2'-deoxyinosine 5'-diphosphate(3-) + hydron + phosphate  (cytosol)
   Genes: KGFGGBIC_04085
   Rhea 30859

83. peroxyaminoacrylate reductase
   NADH(2-) + (Z)-3-aminoperacrylic acid -> (Z)-3-aminoacrylate + H2O + NAD(1-)  (cytosol)
   Genes: KGFGGBIC_03033

84. peroxyureidoacrylate hydrolase, EC 3.5.1.110
   H2O + ureidoperacrylic acid -> carbamate + hydron + (Z)-3-aminoperacrylic acid  (cytosol)
   Genes: KGFGGBIC_03032

85. nucleoside-triphosphatase (CTP), EC 3.6.1.15, 3.6.1.5
   CTP(4-) + H2O -> CDP(3-) + hydron + phosphate  (cytosol)
   Genes: KGFGGBIC_04332
   Rhea 29387

86. nucleoside-diphosphatase (CDP), EC 3.6.1.5, 3.6.1.6
   CDP(3-) + H2O -> cytidine 5'-monophosphate(2-) + hydron + phosphate  (cytosol)
   Genes: KGFGGBIC_00075
   Rhea 64880

87. nucleoside-triphosphatase (GTP), EC 3.6.1.15, 3.6.1.5, 3.6.5.1
   GTP(4-) + H2O -> GDP(3-) + hydron + phosphate  (cytosol)
   Genes: KGFGGBIC_04332 or KGFGGBIC_04161 or KGFGGBIC_00997 or KGFGGBIC_00790 or KGFGGBIC_01641 or KGFGGBIC_00100 or KGFGGBIC_04320
   Rhea 19669

88. diguanylate cyclase
   2 GTP(4-) -> c-di-GMP(2-) + 2 diphosphate(3-)  (cytosol)
   Genes: KGFGGBIC_02603 or KGFGGBIC_02116 or KGFGGBIC_02373 or KGFGGBIC_03017 or KGFGGBIC_02424 or (KGFGGBIC_01747 and KGFGGBIC_03708 and KGFGGBIC_01900 and KGFGGBIC_01901)
   Rhea 24898

89. purine-nucleoside phosphorylase (Xanthosine), EC 2.4.2.-, 2.4.2.1
   phosphate + xanthosine <-> alpha-D-ribose 1-phosphate(2-) + 7H-xanthine  (cytosol)
   Genes: KGFGGBIC_01424

90. xanthine phosphoribosyltransferase, EC 2.4.2.22, 2.4.2.8
   5-O-phosphonato-alpha-D-ribofuranosyl diphosphate(5-) + 7H-xanthine -> diphosphate(3-) + 5'-xanthylate(2-)  (cytosol)
   Genes: KGFGGBIC_03807

91. 5'-nucleotidase (XMP), EC 3.1.3.5
   H2O + 5'-xanthylate(2-) -> phosphate + xanthosine  (cytosol)
   Genes: KGFGGBIC_00979
   Rhea 28530

92. Xanthosine hydrolase, EC 3.2.2.1
   H2O + xanthosine -> D-ribofuranose + 7H-xanthine  (cytosol)
   Genes: KGFGGBIC_04046

93. Inosine hydrolase, EC 3.2.2.1, 3.2.2.2, 3.2.2.8
   H2O + inosine -> hypoxanthine + D-ribofuranose  (cytosol)
   Genes: KGFGGBIC_04046
   Rhea 16657

94. Nucleoside triphosphate pyrophosphorylase (dctp), EC 3.6.1.12, 3.6.1.65, 3.6.1.9
   dCTP(4-) + H2O -> 2'-deoxycytosine 5'-monophosphate(2-) + hydron + diphosphate(3-)  (cytosol)
   Genes: KGFGGBIC_01564 or KGFGGBIC_00937 or KGFGGBIC_02150
   Rhea 22636

95. 5'-nucleotidase (dCMP), EC 3.1.3.5, 3.1.3.89
   2'-deoxycytosine 5'-monophosphate(2-) + H2O -> 2'-deoxycytidine + phosphate  (cytosol)
   Genes: KGFGGBIC_00979 or KGFGGBIC_01522 or KGFGGBIC_04122
   Rhea 29363

96. nucleoside-diphosphatase (UDP), EC 3.1.3.2, 3.6.1.5, 3.6.1.6
   H2O + UDP(3-) -> hydron + phosphate + uridine 5'-monophosphate(2-)  (cytosol)
   Genes: KGFGGBIC_00075
   Rhea 64876

97. Nucleoside triphosphate pyrophosphorylase (datp), EC 3.6.1.19, 3.6.1.9
   dATP(4-) + H2O -> 2'-deoxyadenosine 5'-monophosphate(2-) + hydron + diphosphate(3-)  (cytosol)
   Genes: KGFGGBIC_02040 or KGFGGBIC_00937
   Rhea 28334

98. 5'-nucleotidase (dAMP), EC 3.1.3.5, 3.1.3.89
   2'-deoxyadenosine 5'-monophosphate(2-) + H2O -> 2'-deoxyadenosine + phosphate  (cytosol)
   Genes: KGFGGBIC_00979 or KGFGGBIC_01522 or KGFGGBIC_04122
   Rhea 29371

99. Nucleoside triphosphate pyrophosphorylase (dgtp), EC 3.6.1.-, 3.6.1.19, 3.6.1.9
   dGTP(4-) + H2O -> 2'-deoxyguanosine 5'-monophosphate(2-) + hydron + diphosphate(3-)  (cytosol)
   Genes: KGFGGBIC_03978 or KGFGGBIC_00937
   Rhea 28362

100. 5'-nucleotidase (dGMP), EC 3.1.3.5, 3.1.3.89
   2'-deoxyguanosine 5'-monophosphate(2-) + H2O -> 2'-deoxyguanosine + phosphate  (cytosol)
   Genes: KGFGGBIC_00979 or KGFGGBIC_01522 or KGFGGBIC_00297 or KGFGGBIC_04122
   Rhea 29379

101. Nucleoside triphosphate tripolyhydrolase, EC 3.1.5.1
   dGTP(4-) + H2O -> 2'-deoxyguanosine + triphosphate(4-)  (cytosol)
   Genes: KGFGGBIC_03903
   Rhea 15193

102. Nucleoside triphosphate pyrophosphorylase (atp), EC 3.6.1.8, 3.6.1.9
   ATP(4-) + H2O -> adenosine 5'-monophosphate(2-) + hydron + diphosphate(3-)  (cytosol)
   Genes: KGFGGBIC_00937 or KGFGGBIC_03139
   Rhea 14245

103. adenylate cyclase, EC 4.6.1.1
   ATP(4-) -> 3',5'-cyclic AMP(1-) + diphosphate(3-)  (cytosol)
   Genes: KGFGGBIC_04758
   Rhea 15389

104. 3',5'-cyclic-nucleotide phosphodiesterase, EC 3.1.4.17, 3.1.4.53
   3',5'-cyclic AMP(1-) + H2O -> adenosine 5'-monophosphate(2-) + hydron  (cytosol)
   Genes: KGFGGBIC_02425 or KGFGGBIC_00665
   Rhea 25277

105. Gp4G hydrolase
   P(1),P(4)-bis(5'-guanosyl) tetraphosphate(4-) + H2O -> 2 GDP(3-) + 2 hydron  (cytosol)
   Genes: KGFGGBIC_04027
   Rhea 30203

106. nucleoside-triphosphatase (GTP) (periplasm), EC 3.6.1.15, 3.6.1.5, 3.6.5.1
   GTP(4-) + H2O -> GDP(3-) + hydron + phosphate  (periplasm)
   Genes: KGFGGBIC_03061
   Rhea 19669

107. 5'-nucleotidase (dGMP), EC 3.1.3.5, 3.1.3.89
   2'-deoxyguanosine 5'-monophosphate(2-) + H2O -> 2'-deoxyguanosine + phosphate  (periplasm)
   Genes: KGFGGBIC_04505 or KGFGGBIC_03615
   Rhea 29379

108. 2',3'-cyclic-nucleotide phosphodiesterase (UMP) (periplasm), EC 3.1.4.16
   2',3'-cyclic UMP(1-) + H2O -> 3'-UMP(2-) + hydron  (periplasm)
   Genes: KGFGGBIC_04273
   Rhea 27878

109. 3'-nucleotidase (UMP) (periplasm), EC 3.1.3.6
   3'-UMP(2-) + H2O -> phosphate + uridine  (periplasm)
   Genes: KGFGGBIC_04273 or KGFGGBIC_03710
   Rhea 27890

110. 2',3'-cyclic-nucleotide phosphodiesterase (CMP) (periplasm), EC 3.1.4.16
   2',3'-cyclic CMP(1-) + H2O -> 3'-CMP(2-) + hydron  (periplasm)
   Genes: KGFGGBIC_04273
   Rhea 27882

111. 3'-nucleotidase (CMP) (periplasm), EC 3.1.3.6
   3'-CMP(2-) + H2O -> cytidine + phosphate  (periplasm)
   Genes: KGFGGBIC_04273 or KGFGGBIC_03710 or KGFGGBIC_03710
   Rhea 27894

112. 2',3'-cyclic-nucleotide phosphodiesterase (GMP) (periplasm), EC 3.1.4.16
   2',3'-cyclic GMP(1-) + H2O -> guanosine 3'-monophosphate(2-) + hydron  (periplasm)
   Genes: KGFGGBIC_04273
   Rhea 27858

113. 3'-nucleotidase (GMP) (periplasm), EC 3.1.3.6
   guanosine 3'-monophosphate(2-) + H2O -> guanosine + phosphate  (periplasm)
   Genes: KGFGGBIC_04273 or KGFGGBIC_03710
   Rhea 27862

114. 5'-nucleotidase (XMP), EC 3.1.3.5
   H2O + 5'-xanthylate(2-) -> phosphate + xanthosine  (periplasm)
   Genes: KGFGGBIC_04505 or KGFGGBIC_03615
   Rhea 28530

115. 5'-nucleotidase (dUMP), EC 3.1.3.5, 3.1.3.89
   dUMP(2-) + H2O -> 2'-deoxyuridine + phosphate  (periplasm)
   Genes: KGFGGBIC_03615 or KGFGGBIC_04505
   Rhea 29355

116. 5'-nucleotidase (UMP), EC 3.1.3.5
   H2O + uridine 5'-monophosphate(2-) -> phosphate + uridine  (periplasm)
   Genes: KGFGGBIC_04505 or KGFGGBIC_03615 or KGFGGBIC_03710
   Rhea 29359

117. 5'-nucleotidase (dCMP), EC 3.1.3.5, 3.1.3.89
   2'-deoxycytosine 5'-monophosphate(2-) + H2O -> 2'-deoxycytidine + phosphate  (periplasm)
   Genes: KGFGGBIC_03615 or KGFGGBIC_04505
   Rhea 29363

118. 5'-nucleotidase (CMP), EC 3.1.3.5, 3.1.3.91
   cytidine 5'-monophosphate(2-) + H2O -> cytidine + phosphate  (periplasm)
   Genes: KGFGGBIC_03615 or KGFGGBIC_04505 or KGFGGBIC_03710
   Rhea 29367

119. 5'-nucleotidase (dTMP), EC 3.1.3.35, 3.1.3.5, 3.1.3.89
   dTMP(2-) + H2O -> phosphate + thymidine  (periplasm)
   Genes: KGFGGBIC_04505 or KGFGGBIC_03615
   Rhea 11080

120. 5'-nucleotidase (dAMP), EC 3.1.3.5, 3.1.3.89
   2'-deoxyadenosine 5'-monophosphate(2-) + H2O -> 2'-deoxyadenosine + phosphate  (periplasm)
   Genes: KGFGGBIC_03615 or KGFGGBIC_04505
   Rhea 29371

121. 5'-nucleotidase (AMP), EC 3.1.3.5
   adenosine 5'-monophosphate(2-) + H2O -> adenosine + phosphate  (periplasm)
   Genes: KGFGGBIC_03615 or KGFGGBIC_04505 or KGFGGBIC_03710
   Rhea 29375

122. 5'-nucleotidase (GMP), EC 3.1.3.5
   guanosine 5'-monophosphate(2-) + H2O -> guanosine + phosphate  (periplasm)
   Genes: KGFGGBIC_03615 or KGFGGBIC_04505 or KGFGGBIC_03710
   Rhea 27714

123. 5'-nucleotidase (dIMP) (periplasm)
   2'-deoxyinosine 5'-phosphate(2-) + H2O -> 2'-deoxyinosine + phosphate  (periplasm)
   Genes: KGFGGBIC_03615 or KGFGGBIC_04505
   Rhea 29383

124. 2',3'-cyclic-nucleotide phosphodiesterase (AMP) (periplasm), EC 3.1.4.16
   2',3'-cyclic AMP(1-) + H2O -> 3'-AMP(2-) + hydron  (periplasm)
   Genes: KGFGGBIC_04273
   Rhea 27886

125. 3'-nucleotidase (AMP) (periplasm), EC 3.1.3.6
   3'-AMP(2-) + H2O -> adenosine + phosphate  (periplasm)
   Genes: KGFGGBIC_04273 or KGFGGBIC_03710
   Rhea 27898

126. 5'-nucleotidase (IMP), EC 3.1.3.5, 3.1.3.99
   H2O + IMP(2-) -> inosine + phosphate  (periplasm)
   Genes: KGFGGBIC_03615 or KGFGGBIC_04505
   Rhea 27718

127. 3',5'-cyclic-nucleotide phosphodiesterase, EC 3.1.4.17, 3.1.4.35
   3',5'-cyclic GMP(1-) + H2O -> guanosine 5'-monophosphate(2-) + hydron  (cytosol)
   Genes: KGFGGBIC_02425
   Rhea 16957

128. linear diguanylate phosphodiesterase
   pGpG(3-) + H2O -> 2 guanosine 5'-monophosphate(2-) + hydron  (cytosol)
   Genes: KGFGGBIC_02660

Genes: KGFGGBIC_03807, KGFGGBIC_03938, KGFGGBIC_03621, KGFGGBIC_01318, KGFGGBIC_04734, KGFGGBIC_02850, KGFGGBIC_00075, KGFGGBIC_04097, KGFGGBIC_03978, KGFGGBIC_00937, KGFGGBIC_01748, KGFGGBIC_03903, KGFGGBIC_04095, KGFGGBIC_01424, KGFGGBIC_00891, KGFGGBIC_02766, KGFGGBIC_03618, KGFGGBIC_00979, KGFGGBIC_04127, KGFGGBIC_03413, KGFGGBIC_01522, KGFGGBIC_04122, KGFGGBIC_03133, KGFGGBIC_03893, KGFGGBIC_01339, KGFGGBIC_00297, KGFGGBIC_03626, KGFGGBIC_02289, KGFGGBIC_00024, KGFGGBIC_00042, KGFGGBIC_02948, KGFGGBIC_01842, KGFGGBIC_01564, KGFGGBIC_02150, KGFGGBIC_03139, KGFGGBIC_00450, KGFGGBIC_01672, KGFGGBIC_01749, KGFGGBIC_03749, KGFGGBIC_03444, KGFGGBIC_04027, KGFGGBIC_04758, KGFGGBIC_04332, KGFGGBIC_04161, KGFGGBIC_00997, KGFGGBIC_00790, KGFGGBIC_01641, KGFGGBIC_00100, KGFGGBIC_04320, KGFGGBIC_03061, KGFGGBIC_04505, KGFGGBIC_03615, KGFGGBIC_04273, KGFGGBIC_03710, KGFGGBIC_00756, KGFGGBIC_04046, KGFGGBIC_02040, KGFGGBIC_00841, KGFGGBIC_00840, KGFGGBIC_00839, KGFGGBIC_00050, KGFGGBIC_02425, KGFGGBIC_00665, KGFGGBIC_04085, KGFGGBIC_01668, KGFGGBIC_01669, KGFGGBIC_02603, KGFGGBIC_02116, KGFGGBIC_02373, KGFGGBIC_03017, KGFGGBIC_02424, KGFGGBIC_01747, KGFGGBIC_03708, KGFGGBIC_01900, KGFGGBIC_01901, KGFGGBIC_03034, KGFGGBIC_02660, KGFGGBIC_03035, KGFGGBIC_02369, KGFGGBIC_02051, KGFGGBIC_03032, KGFGGBIC_04427, KGFGGBIC_03033, KGFGGBIC_03036, KGFGGBIC_03031

Subsystem: Nucleotide Salvage Pathway